Murein Biosynthesis in Prevotella aff ruminicola Tc2 24 TC2 24
Subsystem of EMBL GEMs Prevotella aff ruminicola Tc2 24 TC2 24, a genome-scale metabolic model of Prevotella aff ruminicola Tc2 24 TC2 24. It holds 12 reactions and 7 genes.
The model file names no subsystems; reactions are grouped by the subsystem or pathway that their identifiers have in BiGG, VMH, KEGG or MetaCyc, so a group may be only a fragment of its pathway.

1. N-Acetylneuraminate pyruvate-lyase, EC 2.5.1.56
   N-Acetyl-D-mannosamine + H2O + Phosphoenolpyruvate -> N-Acetylneuraminate + Phosphate  (cytosol)
   Genes: WP_091900537.1

2. Murein D,D-carboxypeptidase (murein5p3p) (periplasm), EC 3.4.16.4
   H2O + Two linked disacharide pentapeptide and tripeptide murein units (uncrosslinked, middle of chain) -> D-Alanine + Two linked disacharide tetrapeptide and tripeptide murein units (uncrosslinked, middle of chain)  (periplasm)
   Genes: WP_091901221.1

3. Murein polymerizing transglycosylase
   2 Undecaprenyl-diphospho-N-acetylmuramoyl-(N-acetylglucosamine)-L-ala-D-glu-meso-2,6-diaminopimeloyl-D-ala-D-ala [cytosol] -> 2 H+ [cytosol] + 2 Undecaprenyl diphosphate [cytosol] + Two linked disacharide pentapeptide murein units (uncrosslinked, middle of chain) [periplasm]
   Genes: WP_091901710.1 or WP_091913955.1 or WP_091916253.1

4. Murein crosslinking transpeptidase 1A:(A2pm->D-ala) (periplasm)
   Two linked disacharide pentapeptide murein units (uncrosslinked, middle of chain) -> D-Alanine + Two disacharide linked murein units, pentapeptide crosslinked tetrapeptide (A2pm->D-ala) (middle of chain)  (periplasm)
   Genes: WP_091900806.1 or WP_091913955.1

5. Murein D,D-carboxypeptidase (murein5px4p) (periplasm), EC 3.4.16.4
   H2O + Two disacharide linked murein units, pentapeptide crosslinked tetrapeptide (A2pm->D-ala) (middle of chain) -> D-Alanine + Two disacharide linked murein units, tetrapeptide corsslinked tetrapeptide (A2pm->D-ala) (middle of chain)  (periplasm)
   Genes: WP_091901221.1

6. Murein crosslinking transpeptidase 1B:(A2pm->A2pm) (periplasm)
   Two linked disacharide pentapeptide murein units (uncrosslinked, middle of chain) -> D-Alanyl-D-alanine + Two disacharide linked murein units, pentapeptide corsslinked tripeptide (A2pm->A2pm) (middle of chain)  (periplasm)
   Genes: WP_091900806.1 or WP_091913955.1

7. Murein L,D-carboxypeptidase (murein5px3p) (periplasm), EC 3.4.17.13
   H2O + Two disacharide linked murein units, pentapeptide corsslinked tripeptide (A2pm->A2pm) (middle of chain) -> D-Alanyl-D-alanine + Two disacharide linked murein units, tripeptide crosslinked tripeptide (A2pm->A2pm) (middle of chain)  (periplasm)

8. Murein D,D-carboxypeptidase (murein5p5p) (periplasm), EC 3.4.16.4
   H2O + Two linked disacharide pentapeptide murein units (uncrosslinked, middle of chain) -> D-Alanine + Two linked disacharide pentapeptide and tetrapeptide murein units (uncrosslinked, middle of chain)  (periplasm)
   Genes: WP_091901221.1

9. Murein D,D-carboxypeptidase (murein5p4p) (periplasm), EC 3.4.16.4
   H2O + Two linked disacharide pentapeptide and tetrapeptide murein units (uncrosslinked, middle of chain) -> D-Alanine + Two linked disacharide tetrapeptide murein units (uncrosslinked, middle of chain)  (periplasm)
   Genes: WP_091901221.1

10. Murein polymerizing transglycosylase 2 (three linked units)
   Undecaprenyl-diphospho-N-acetylmuramoyl-(N-acetylglucosamine)-L-ala-D-glu-meso-2,6-diaminopimeloyl-D-ala-D-ala [cytosol] + Two linked disacharide pentapeptide murein units (uncrosslinked, middle of chain) [periplasm] -> H+ [cytosol] + Undecaprenyl diphosphate [cytosol] + Three linked disacharide pentapeptide murein units (uncrosslinked, middle of chain) [periplasm]
   Genes: WP_091913955.1 or WP_091914267.1

11. Murein crosslinking transpeptidase 1A:(A2pm->D-ala) (periplasm)
   Three linked disacharide pentapeptide murein units (uncrosslinked, middle of chain) -> 2 D-Alanine + Three disacharide linked murein units (pentapeptide crosslinked tetrapeptide (A2pm->D-ala) tetrapeptide corsslinked tetrapeptide (A2pm->D-ala)) (middle of chain)  (periplasm)
   Genes: WP_091900806.1 or WP_091913955.1

12. Murein D,D-carboxypeptidase (murein5px4px4p) (periplasm), EC 3.4.16.4
   H2O + Three disacharide linked murein units (pentapeptide crosslinked tetrapeptide (A2pm->D-ala) tetrapeptide corsslinked tetrapeptide (A2pm->D-ala)) (middle of chain) -> D-Alanine + Three disacharide linked murein units (tetrapeptide crosslinked tetrapeptide (A2pm->D-ala) & tetrapeptide corsslinked tetrapeptide (A2pm->D-ala)) (middle of chain)  (periplasm)
   Genes: WP_091901221.1

Genes: WP_091900537.1, WP_091900806.1, WP_091913955.1, WP_091901221.1, WP_091901710.1, WP_091916253.1, WP_091914267.1